One subsystem of Gut microbiome atlas model msp_0708, a genome-scale metabolic model of Ruminococcus sp. CAG:563 (metagenomic species pangenome msp_0708): 4 reactions.
The model file names no subsystems; reactions are grouped by the subsystem or pathway that their identifiers have in BiGG, VMH, KEGG or MetaCyc, so a group may be only a fragment of its pathway.

1. L-Leucine:2-oxoglutarate aminotransferase, EC 2.6.1.42, 2.6.1.6, 2.6.1.67
   2-Oxoglutarate + L-Leucine <-> L-Glutamate + 4MOP  (cytosol)

2. L-Valine:2-oxoglutarate aminotransferase, EC 2.6.1.42, 2.6.1.6
   2-Oxoglutarate + L-Valine <-> L-Glutamate + 3-Methyl-2-oxobutanoate  (cytosol)

3. L-Isoleucine:2-oxoglutarate aminotransferase, EC 2.6.1.42
   2-Oxoglutarate + L-Isoleucine <-> L-Glutamate + 3MOP  (cytosol)

4. (S)-Methylmalonate semialdehyde:NAD+ oxidoreductase, EC 1.2.1.3
   H2O + NAD + 3-Oxo-2-methylpropanoate -> NADH + 2 H+ + Methylmalonate  (cytosol)

Subsystem: Valine, leucine and isoleucine degradation